Pathway: Carbon metabolism - Peribacillus sp. S4
KEGG pathway pers01200
Organism: Peribacillus sp. S4 (Prokaryotes > Bacteria > Bacilli > Peribacillus)
Derived from the reference map by orthology, which does not show that the pathway is active here.
Only part of this genome's gene assignments is listed here.
Class: Pathway map

[Glycolysis (Embden-Meyerhof pathway), glucose => pyruvate (module M00001, complete in this genome)]
1) alpha-D-Glucose => alpha-D-Glucose 6-phosphate. Reaction R01786 or R02189 or R09085.
2) alpha-D-Glucose 6-phosphate <=> D-Fructose 6-phosphate (R13199, EC 5.3.1.9). Catalysed by glucose-6-phosphate isomerase: ACJ9PY_24455.
3) D-Fructose 6-phosphate => D-Fructose 1,6-bisphosphate. ATP + D-Fructose 6-phosphate <=> ADP + D-Fructose 1,6-bisphosphate (R00756, EC 2.7.1.11). Catalysed by 6-phosphofructokinase 1: pfkA (ACJ9PY_19305).
4) D-Fructose 1,6-bisphosphate <=> Glycerone phosphate + D-Glyceraldehyde 3-phosphate. Reaction R01068.
5) Glycerone phosphate <=> D-Glyceraldehyde 3-phosphate. D-Glyceraldehyde 3-phosphate <=> Glycerone phosphate (R01015, EC 5.3.1.1). Catalysed by triosephosphate isomerase (TIM): tpiA (ACJ9PY_25195).
6) D-Glyceraldehyde 3-phosphate <=> 3-Phospho-D-glyceroyl phosphate. D-Glyceraldehyde 3-phosphate + Orthophosphate + NAD+ <=> 3-Phospho-D-glyceroyl phosphate + NADH + H+ (R01061, EC 1.2.1.12). Catalysed by glyceraldehyde 3-phosphate dehydrogenase (phosphorylating): gap (ACJ9PY_25205).
7) 3-Phospho-D-glyceroyl phosphate <=> 3-Phospho-D-glycerate. Reaction R01512.
8) 3-Phospho-D-glycerate <=> 2-Phospho-D-glycerate. 2-Phospho-D-glycerate <=> 3-Phospho-D-glycerate (R01518, EC 5.4.2.12). Catalysed by 2,3-bisphosphoglycerate-independent phosphoglycerate mutase: gpmI (ACJ9PY_25190).
9) 2-Phospho-D-glycerate <=> Phosphoenolpyruvate. 2-Phospho-D-glycerate <=> Phosphoenolpyruvate + H2O (R00658, EC 4.2.1.11). Catalysed by enolase 1/2/3: eno (ACJ9PY_25185).
10) Phosphoenolpyruvate => Pyruvate. ATP + Pyruvate <=> ADP + Phosphoenolpyruvate (R00200, EC 2.7.1.40). Catalysed by pyruvate kinase: pyk (ACJ9PY_19300).

[Pentose phosphate pathway, non-oxidative phase, fructose-6P => ribose-5P (module M00007, complete in this genome)]
1) D-Fructose 6-phosphate + D-Glyceraldehyde 3-phosphate <=> D-Erythrose 4-phosphate + D-Xylulose 5-phosphate (R01067, EC 2.2.1.1). Catalysed by transketolase: ACJ9PY_05105, tkt (ACJ9PY_09790).
2) D-Erythrose 4-phosphate + D-Fructose 6-phosphate <=> Sedoheptulose 7-phosphate + D-Glyceraldehyde 3-phosphate. Sedoheptulose 7-phosphate + D-Glyceraldehyde 3-phosphate <=> D-Erythrose 4-phosphate + D-Fructose 6-phosphate (R08575, EC 2.2.1.2). Catalysed by transaldolase: fsa (ACJ9PY_26025).
3) Sedoheptulose 7-phosphate + D-Glyceraldehyde 3-phosphate <=> D-Ribose 5-phosphate + D-Xylulose 5-phosphate (R01641, EC 2.2.1.1). Catalysed by transketolase: ACJ9PY_05105, tkt.
4) D-Xylulose 5-phosphate <=> D-Ribulose 5-phosphate. D-Ribulose 5-phosphate <=> D-Xylulose 5-phosphate (R01529, EC 5.1.3.1). Catalysed by ribulose-phosphate 3-epimerase: rpe (ACJ9PY_08040).
5) D-Ribulose 5-phosphate <=> D-Ribose 5-phosphate. D-Ribose 5-phosphate <=> D-Ribulose 5-phosphate (R01056, EC 5.3.1.6). Catalysed by ribose 5-phosphate isomerase B: rpiB (ACJ9PY_25960).

[Citrate cycle, second carbon oxidation, 2-oxoglutarate => oxaloacetate (module M00011, complete in this genome)]
1) 2-Oxoglutarate + Enzyme N6-(lipoyl)lysine => [Dihydrolipoyllysine-residue succinyltransferase] S-succinyldihydrolipoyllysine. Reaction R00621 then R03316 or R01700.
2) [Dihydrolipoyllysine-residue succinyltransferase] S-succinyldihydrolipoyllysine => Succinyl-CoA + Enzyme N6-(dihydrolipoyl)lysine. Succinyl-CoA + Enzyme N6-(dihydrolipoyl)lysine <=> CoA + [Dihydrolipoyllysine-residue succinyltransferase] S-succinyldihydrolipoyllysine (R02570, EC 2.3.1.61). Catalysed by 2-oxoglutarate dehydrogenase E2 component (dihydrolipoamide succinyltransferase): odhB (ACJ9PY_14805).
3) Enzyme N6-(dihydrolipoyl)lysine => Enzyme N6-(lipoyl)lysine. Enzyme N6-(dihydrolipoyl)lysine + NAD+ <=> Enzyme N6-(lipoyl)lysine + NADH + H+ (R07618, EC 1.8.1.4). Catalysed by dihydrolipoyl dehydrogenase: lpdA (ACJ9PY_05495), lpdA (ACJ9PY_07455), lpdA (ACJ9PY_12525), lpdA (ACJ9PY_12575), lpdA (ACJ9PY_17195).
4) Succinyl-CoA <=> Succinate. ATP + Succinate + CoA <=> ADP + Orthophosphate + Succinyl-CoA (R00405, EC 6.2.1.5). Catalysed by succinyl-CoA synthetase alpha subunit: sucD (ACJ9PY_08200); succinyl-CoA synthetase beta subunit: sucC (ACJ9PY_08195).
5) Succinate <=> Fumarate. Quinone + Succinate <=> Hydroquinone + Fumarate (R02164, EC 1.3.5.1). Catalysed by succinate dehydrogenase flavoprotein subunit: sdhA (ACJ9PY_18960); succinate dehydrogenase iron-sulfur subunit: sdhB (ACJ9PY_18955).
6) Fumarate <=> (S)-Malate. (S)-Malate <=> Fumarate + H2O (R01082, EC 4.2.1.2). Catalysed by fumarate hydratase, class II: fumC (ACJ9PY_05615).
7) (S)-Malate <=> Oxaloacetate. (S)-Malate + NAD+ <=> Oxaloacetate + NADH + H+ (R00342, EC 1.1.1.37). Catalysed by malate dehydrogenase: mdh (ACJ9PY_19260).

[Glyoxylate cycle (module M00012, complete in this genome)]
1) Acetyl-CoA + Oxaloacetate <=> Citrate. Citrate + CoA <=> Acetyl-CoA + H2O + Oxaloacetate (R00351, EC 2.3.3.5). Catalysed by 2-methylcitrate synthase: citZ (ACJ9PY_19270).
2) Citrate => cis-Aconitate. Citrate <=> cis-Aconitate + H2O (R01325, EC 4.2.1.3). Catalysed by aconitate hydratase A / 2-methylisocitrate dehydratase: acnA (ACJ9PY_11125).
3) cis-Aconitate => Isocitrate. Isocitrate <=> cis-Aconitate + H2O (R01900, EC 4.2.1.3). Catalysed by aconitate hydratase A / 2-methylisocitrate dehydratase: acnA.
4) Isocitrate => Glyoxylate. Isocitrate <=> Succinate + Glyoxylate (R00479, EC 4.1.3.1). Catalysed by isocitrate/methylisocitrate lyase: aceA (ACJ9PY_19285).
5) Acetyl-CoA + Glyoxylate <=> (S)-Malate. (S)-Malate + CoA <=> Acetyl-CoA + H2O + Glyoxylate (R00472, EC 2.3.3.9). Catalysed by malate synthase: ACJ9PY_14715.
6) (S)-Malate <=> Oxaloacetate. Reaction R00342 (mdh), as in step 7 of module M00011.

[Formaldehyde assimilation, ribulose monophosphate pathway (module M00345, complete in this genome)]
1) D-Ribulose 5-phosphate + Formaldehyde <=> D-arabino-Hex-3-ulose 6-phosphate (R05338, EC 4.1.2.43). Catalysed by 3-hexulose-6-phosphate synthase: hxlA (ACJ9PY_21935).
2) D-arabino-Hex-3-ulose 6-phosphate <=> D-Fructose 6-phosphate (R05339, EC 5.3.1.27). Catalysed by 6-phospho-3-hexuloisomerase: hxlB (ACJ9PY_21930).
3) D-Fructose 6-phosphate => D-Fructose 1,6-bisphosphate. Reaction R00756 (pfkA), as in step 3 of module M00001.
4) D-Fructose 1,6-bisphosphate <=> D-Glyceraldehyde 3-phosphate. Reaction R01068.

[Citrate cycle, first carbon oxidation, oxaloacetate => 2-oxoglutarate (module M00010, complete in this genome)]
1) Oxaloacetate + Acetyl-CoA <=> Citrate. Reaction R00351 (citZ), as in step 1 of module M00012.
2) Citrate => Isocitrate. Reaction R01325 (acnA), as in step 2 of module M00012. Then: Reaction R01900 (acnA), as in step 3 of module M00012. Alternatively: Citrate <=> Isocitrate (R01324, EC 4.2.1.3). Catalysed by aconitate hydratase A / 2-methylisocitrate dehydratase: acnA.
3) Isocitrate => 2-Oxoglutarate. Isocitrate + NADP+ <=> Oxalosuccinate + NADPH + H+ (R01899, EC 1.1.1.42). Catalysed by isocitrate dehydrogenase: icd (ACJ9PY_19265). Then: Oxalosuccinate <=> 2-Oxoglutarate + CO2 (R00268, EC 1.1.1.42). Catalysed by isocitrate dehydrogenase: icd. Alternatively: Isocitrate + NADP+ <=> 2-Oxoglutarate + CO2 + NADPH + H+ (R00267, EC 1.1.1.42). Catalysed by isocitrate dehydrogenase: icd.

[Pentose phosphate pathway (Pentose phosphate cycle) (module M00004, partly present)]
1) beta-D-Glucose 6-phosphate => D-Glucono-1,5-lactone 6-phosphate. beta-D-Glucose 6-phosphate + NADP+ <=> D-Glucono-1,5-lactone 6-phosphate + NADPH + H+ (R02736, EC 1.1.1.363, 1.1.1.49). Catalysed by glucose-6-phosphate 1-dehydrogenase: zwf (ACJ9PY_17095). Alternatively: beta-D-Glucose 6-phosphate + NAD+ <=> D-Glucono-1,5-lactone 6-phosphate + NADH + H+ (R10907, EC 1.1.1.363). Catalysed by glucose-6-phosphate 1-dehydrogenase: zwf.
2) D-Glucono-1,5-lactone 6-phosphate => 6-Phospho-D-gluconate. Reaction R02035.
3) 6-Phospho-D-gluconate => D-Ribulose 5-phosphate. 6-Phospho-D-gluconate + NADP+ <=> D-Ribulose 5-phosphate + CO2 + NADPH + H+ (R01528, EC 1.1.1.44). Catalysed by 6-phosphogluconate dehydrogenase: gnd (ACJ9PY_01970), gndA (ACJ9PY_17105). Alternatively: 6-Phospho-D-gluconate + NAD+ <=> D-Ribulose 5-phosphate + CO2 + NADH + H+ (R10221, EC 1.1.1.343). Catalysed by 6-phosphogluconate dehydrogenase: gnd, gndA.
4) D-Ribulose 5-phosphate <=> D-Xylulose 5-phosphate. Reaction R01529 (rpe), as in step 4 of module M00007.
5) From the product of step 3: D-Ribulose 5-phosphate <=> D-Ribose 5-phosphate. Reaction R01056 (rpiB), as in step 5 of module M00007.
6) D-Ribose 5-phosphate + D-Xylulose 5-phosphate <=> Sedoheptulose 7-phosphate + D-Glyceraldehyde 3-phosphate. Reaction R01641 (ACJ9PY_05105, tkt), as in step 3 of module M00007.
7) Sedoheptulose 7-phosphate + D-Glyceraldehyde 3-phosphate <=> D-Erythrose 4-phosphate + D-Fructose 6-phosphate. Reaction R08575 (fsa), as in step 2 of module M00007.
8) D-Erythrose 4-phosphate + D-Xylulose 5-phosphate <=> D-Fructose 6-phosphate + D-Glyceraldehyde 3-phosphate. Reaction R01067 (ACJ9PY_05105, tkt), as in step 1 of module M00007.
9) D-Fructose 6-phosphate <=> alpha-D-Glucose 6-phosphate. Reaction R13199 (ACJ9PY_24455), as in step 2 of module M00001.
10) alpha-D-Glucose 6-phosphate <=> beta-D-Glucose 6-phosphate (R02739, EC 5.3.1.9). Catalysed by glucose-6-phosphate isomerase: ACJ9PY_24455.

[Glycine cleavage system (module M00621, partly present)]
1) Glycine + Lipoylprotein <=> [Protein]-S8-aminomethyldihydrolipoyllysine + CO2 (R03425, EC 1.4.4.2). Catalysed by glycine cleavage system P protein (glycine dehydrogenase) subunit 1: gcvPA (ACJ9PY_12505), gcvPA (ACJ9PY_17400).
2) [Protein]-S8-aminomethyldihydrolipoyllysine + Tetrahydrofolate <=> Dihydrolipoylprotein + 5,10-Methylenetetrahydrofolate + Ammonia (R04125, EC 2.1.2.10). Catalysed by glycine cleavage system T protein (aminomethyltransferase): gcvT (ACJ9PY_12495), gcvT (ACJ9PY_17405).
3) Dihydrolipoylprotein => Lipoylprotein. Dihydrolipoylprotein + NAD+ <=> Lipoylprotein + NADH + H+ (R03815, EC 1.8.1.4). Catalysed by dihydrolipoyl dehydrogenase: lpdA.
4) From the substrate of step 2: Glycine + Tetrahydrofolate => Ammonia + 5,10-Methylenetetrahydrofolate. Glycine + Tetrahydrofolate + NAD+ <=> 5,10-Methylenetetrahydrofolate + Ammonia + CO2 + NADH + H+ (R01221, EC 1.4.1.27). Catalysed by glycine cleavage system P protein (glycine dehydrogenase) subunit 1: gcvPA; dihydrolipoyl dehydrogenase: lpdA; glycine cleavage system T protein (aminomethyltransferase): gcvT; glycine cleavage system H protein: gcvH (ACJ9PY_12500), gcvH (ACJ9PY_24875).

[Further reactions]
  Acetyl-CoA => Malonyl-CoA. ATP + Acetyl-CoA + HCO3- <=> ADP + Orthophosphate + Malonyl-CoA (R00742, EC 6.4.1.2). Catalysed by acetyl-CoA carboxylase carboxyl transferase subunit beta: accD (ACJ9PY_19315).
  D-Fructose 1,6-bisphosphate => D-Fructose 6-phosphate. D-Fructose 1,6-bisphosphate + H2O <=> D-Fructose 6-phosphate + Orthophosphate (R00762, EC 3.1.3.11). Catalysed by fructose-1,6-bisphosphatase II: glpX (ACJ9PY_26015).
  Pyruvate => Oxaloacetate. ATP + Pyruvate + HCO3- <=> ADP + Orthophosphate + Oxaloacetate (R00344, EC 6.4.1.1). Catalysed by pyruvate carboxylase: pyc (ACJ9PY_07600).
  Glycine => L-Serine. 5,10-Methylenetetrahydrofolate + Glycine + H2O <=> Tetrahydrofolate + L-Serine (R00945, EC 2.1.2.1). Catalysed by glycine hydroxymethyltransferase: glyA (ACJ9PY_12490), glyA (ACJ9PY_25950).
  Acetyl phosphate <=> Acetyl-CoA. Acetyl-CoA + Orthophosphate <=> CoA + Acetyl phosphate (R00230, EC 2.3.1.8). Catalysed by phosphate acetyltransferase: pta (ACJ9PY_26170).
  Acetate => Acetyl-CoA. ATP + Acetate + CoA <=> AMP + Diphosphate + Acetyl-CoA (R00235, EC 6.2.1.1). Catalysed by acetyl-CoA synthetase: mbcS (ACJ9PY_19495), acsA (ACJ9PY_19555).
  10-Formyltetrahydrofolate => 5,10-Methenyltetrahydrofolate. 5,10-Methenyltetrahydrofolate + H2O <=> 10-Formyltetrahydrofolate + H+ (R01655, EC 3.5.4.9). Catalysed by methylenetetrahydrofolate dehydrogenase (NADP+) / methenyltetrahydrofolate cyclohydrolase: folD (ACJ9PY_17270).
  5,10-Methenyltetrahydrofolate => 5,10-Methylenetetrahydrofolate. 5,10-Methylenetetrahydrofolate + NADP+ <=> 5,10-Methenyltetrahydrofolate + NADPH (R01220, EC 1.5.1.5). Catalysed by methylenetetrahydrofolate dehydrogenase (NADP+) / methenyltetrahydrofolate cyclohydrolase: folD.
  2-Dehydro-3-deoxy-D-gluconate => 2-Dehydro-3-deoxy-6-phospho-D-gluconate. ATP + 2-Dehydro-3-deoxy-D-gluconate <=> ADP + 2-Dehydro-3-deoxy-6-phospho-D-gluconate (R01541, EC 2.7.1.45). Catalysed by 2-dehydro-3-deoxygluconokinase: ACJ9PY_13735.
  Oxaloacetate => Phosphoenolpyruvate. ATP + Oxaloacetate <=> ADP + Phosphoenolpyruvate + CO2 (R00341, EC 4.1.1.49). Catalysed by phosphoenolpyruvate carboxykinase (ATP): pckA (ACJ9PY_23745).
  3-Phosphonooxypyruvate => O-Phospho-L-serine. O-Phospho-L-serine + 2-Oxoglutarate <=> 3-Phosphonooxypyruvate + L-Glutamate (R04173, EC 2.6.1.52). Catalysed by phosphoserine aminotransferase: serC (ACJ9PY_05880).
  O-Acetyl-L-serine + Hydrogen sulfide => L-Cysteine. O-Acetyl-L-serine + Hydrogen sulfide <=> L-Cysteine + Acetate (R00897, EC 2.5.1.47). Catalysed by cysteine synthase: cysK (ACJ9PY_00435), cysK (ACJ9PY_05795).
  (Z)-But-2-ene-1,2,3-tricarboxylate <=> (2S,3R)-3-Hydroxybutane-1,2,3-tricarboxylate. (2S,3R)-3-Hydroxybutane-1,2,3-tricarboxylate <=> (Z)-But-2-ene-1,2,3-tricarboxylate + H2O (R04425, EC 4.2.1.99). Catalysed by aconitate hydratase A / 2-methylisocitrate dehydratase: acnA.
  Pyruvate => Acetyl-CoA. Pyruvate + CoA + NAD+ <=> Acetyl-CoA + CO2 + NADH + H+ (R00209, EC 1.2.1.104). Catalysed by pyruvate dehydrogenase E1 component subunit alpha: pdhA (ACJ9PY_05480), pdhA (ACJ9PY_07440); dihydrolipoyl dehydrogenase: lpdA.
  2-Oxoglutarate => Succinyl-CoA. 2-Oxoglutarate + CoA + NAD+ <=> Succinyl-CoA + CO2 + NADH + H+ (R08549, EC 1.2.1.105). Catalysed by dihydrolipoyl dehydrogenase: lpdA; 2-oxoglutarate dehydrogenase E2 component (dihydrolipoamide succinyltransferase): odhB.
  alpha-D-Glucose 6-phosphate <=> beta-D-Fructose 6-phosphate (R02740, EC 5.3.1.9). Catalysed by glucose-6-phosphate isomerase: ACJ9PY_24455.
  L-Serine => Ammonia + Pyruvate. L-Serine <=> Pyruvate + Ammonia (R00220, EC 4.3.1.19). Catalysed by threonine dehydratase: ilvA (ACJ9PY_15185).
  Formate => CO2. Formate + NAD+ <=> H+ + CO2 + NADH (R00519, EC 1.17.1.9). Catalysed by formate dehydrogenase major subunit: fdhF (ACJ9PY_12930), fdhF (ACJ9PY_25125).
  D-Gluconic acid => 6-Phospho-D-gluconate. ATP + D-Gluconic acid <=> ADP + 6-Phospho-D-gluconate (R01737, EC 2.7.1.12). Catalysed by gluconokinase: gntK (ACJ9PY_01960), gntK (ACJ9PY_26275).
  Formaldehyde => Formate. S-(Hydroxymethyl)glutathione + NAD+ <=> S-Formylglutathione + NADH + H+ (R06983, EC 1.1.1.284). Catalysed by S-(hydroxymethyl)glutathione dehydrogenase / alcohol dehydrogenase: ACJ9PY_04090.
  Links beta-D-Glucose and D-Glucono-1,5-lactone. beta-D-Glucose + NAD+ <=> D-Glucono-1,5-lactone + NADH + H+ (R01520, EC 1.1.1.47). Catalysed by glucose 1-dehydrogenase: ACJ9PY_03360, ACJ9PY_04640.
  Links beta-D-Glucose and D-Glucono-1,5-lactone. beta-D-Glucose + NADP+ <=> D-Glucono-1,5-lactone + NADPH + H+ (R01521, EC 1.1.1.47). Catalysed by glucose 1-dehydrogenase: ACJ9PY_03360, ACJ9PY_04640.

[Modules complete in this genome]
  Cysteine biosynthesis, serine => cysteine (M00021)
  Formaldehyde assimilation, ribulose monophosphate pathway (M00345)
  Citrate cycle, first carbon oxidation, oxaloacetate => 2-oxoglutarate (M00010)
  Citrate cycle, second carbon oxidation, 2-oxoglutarate => oxaloacetate (M00011)
  Glyoxylate cycle (M00012)
  Glycolysis, core module involving three-carbon compounds (M00002)
  Glycolysis (Embden-Meyerhof pathway), glucose => pyruvate (M00001)
  Pentose phosphate pathway, non-oxidative phase, fructose-6P => ribose-5P (M00007)
  Phosphate acetyltransferase-acetate kinase pathway, acetyl-CoA => acetate (M00579)
